SRR9205963.asm1 (Gibbons-Lab/2021_microbiome_course_data): Arginine and proline metabolism
Organism: an organism or community that the file does not name
26 reactions and 21 genes.
The model file names no subsystems; reactions are grouped by the subsystem or pathway that their identifiers have in BiGG, VMH, KEGG or MetaCyc, so a group may be only a fragment of its pathway.

reaction | equation | compartment | EC | gene rule | PMID
ABTA: 4-aminobutyrate transaminase | 4-Aminobutanoate + 2-Oxoglutarate -> L-Glutamate + Succinic semialdehyde | cytosol | 2.6.1.19 | k141_31_83 | -
ACOTA: Acetylornithine transaminase | N2-Acetyl-L-ornithine + 2-Oxoglutarate <-> N-Acetyl-L-glutamate 5-semialdehyde + L-Glutamate | cytosol | 2.6.1.11 | k141_31_83 or k141_61_62 | -
AGPR: N-acetyl-g-glutamyl-phosphate reductase | N-Acetyl-L-glutamate 5-semialdehyde + Nicotinamide adenine dinucleotide phosphate + Phosphate <-> N-Acetyl-L-glutamyl 5-phosphate + H+ + Nicotinamide adenine dinucleotide phosphate - reduced | cytosol | 1.2.1.38 | k141_31_111 | -
GLU5K: Glutamate 5-kinase | ATP + L-Glutamate -> ADP + L-Glutamate 5-phosphate | cytosol | 2.7.2.11 | k141_8_63 or k141_8_64 | -
G5SD: Glutamate-5-semialdehyde dehydrogenase | L-Glutamate 5-phosphate + H+ + Nicotinamide adenine dinucleotide phosphate - reduced -> L-Glutamate 5-semialdehyde + Nicotinamide adenine dinucleotide phosphate + Phosphate | cytosol | 1.2.1.41 | k141_8_63 | -
G5SADs: L-glutamate 5-semialdehyde dehydratase (spontaneous) | L-Glutamate 5-semialdehyde -> 1-Pyrroline-5-carboxylate + H2O + H+ | cytosol | - | none (spontaneous) | -
P5CR: Pyrroline-5-carboxylate reductase | 1-Pyrroline-5-carboxylate + 2 H+ + Nicotinamide adenine dinucleotide phosphate - reduced -> Nicotinamide adenine dinucleotide phosphate + L-Proline | cytosol | 1.5.1.2 | k141_62_166 | -
ORNCD: Ornithine cyclodeaminase | Ornithine <-> Ammonium + L-Proline | cytosol | 4.3.1.12 | k141_31_103 | -
P5CRx: Pyrroline-5-carboxylate reductase(nadh) | 1-Pyrroline-5-carboxylate + 2 H+ + Nicotinamide adenine dinucleotide - reduced -> Nicotinamide adenine dinucleotide + L-Proline | cytosol | 1.5.1.2, 1.5.99.8 | k141_62_166 | -
ORNTA: Ornithine transaminase | 2-Oxoglutarate + Ornithine <-> L-Glutamate 5-semialdehyde + L-Glutamate | cytosol | 2.6.1.13 | k141_31_83 or k141_61_62 | -
G5SD2: Glutamate 5 semialdehyde dehydrogenase | L-Glutamate 5-phosphate + H+ + Nicotinamide adenine dinucleotide - reduced -> L-Glutamate 5-semialdehyde + Nicotinamide adenine dinucleotide + Phosphate | cytosol | 1.2.1.41 | k141_8_63 | -
ACGK: Acetylglutamate kinase | N-Acetyl-L-glutamate + ATP -> N-Acetyl-L-glutamyl 5-phosphate + ADP | cytosol | 2.7.2.8 | k141_31_81 | -
ACODA: Acetylornithine deacetylase | N2-Acetyl-L-ornithine + H2O -> Acetate + Ornithine | cytosol | 3.5.1.14, 3.5.1.16 | k141_3_48 | -
OCBT: Ornithine carbamoyltransferase | Carbamoyl phosphate + Ornithine <-> L-Citrulline + H+ + Phosphate | cytosol | 2.1.3.3 | k141_31_82 or k141_63_190 | -
ARGSS: Argininosuccinate synthase | L-Aspartate + ATP + L-Citrulline -> AMP + N(omega)-(L-Arginino)succinate + H+ + Diphosphate | cytosol | 6.3.4.5 | k141_31_112 or k141_31_79 | -
ARGSL: Argininosuccinate lyase | N(omega)-(L-Arginino)succinate <-> L-Arginine + Fumarate | cytosol | 4.3.2.1 | k141_31_79 | -
ARGDC: Arginine decarboxylase | L-Arginine + H+ -> Agmatine + CO2 | cytosol | 4.1.1.19 | k141_62_70 | -
AGMT: Agmatinase | Agmatine + H2O -> Putrescine + Urea | cytosol | 3.5.3.11 | k141_63_45 | -
PTRCTA: Putrescine Transaminase | 2-Oxoglutarate + Putrescine -> 4-Aminobutanal + L-Glutamate | cytosol | 2.6.1.29, 2.6.1.82 | k141_61_62 | -
ARGR: Arginine racemase | L-Arginine <-> D-Arginine | cytosol | - | k141_71_40 | -
ORNDC: Ornithine Decarboxylase | H+ + Ornithine -> CO2 + Putrescine | cytosol | 4.1.1.17 | k141_62_70 | -
AMPTASEPG: Aminopeptidase (pro-gly) | H2O + L-Prolinylglycine -> Glycine + L-Proline | cytosol | - | k141_72_13 | -
CBPS: Carbamoyl-phosphate synthase (glutamine-hydrolysing) | 2 ATP + L-Glutamine + H2O + Bicarbonate -> 2 ADP + Carbamoyl phosphate + L-Glutamate + 2 H+ + Phosphate | cytosol | 6.3.5.5 | k141_63_182 or k141_63_183 or k141_63_190 or (k141_63_182 and k141_63_183) | -
HPROb: L hydroxyproline reductase  NADP | L 1 Pyrroline 3 hydroxy 5 carboxylate + 2 H+ + Nicotinamide adenine dinucleotide phosphate - reduced <-> Trans 4 Hydroxy L proline + Nicotinamide adenine dinucleotide phosphate | cytosol | 1.5.1.12, 1.5.1.2 | - | -
PHCD: L-1-pyrroline-3-hydroxy-5-carboxylate dehydrogenase | L 1 Pyrroline 3 hydroxy 5 carboxylate + 2 H2O + Nicotinamide adenine dinucleotide -> L erythro 4 Hydroxyglutamate + H+ + Nicotinamide adenine dinucleotide - reduced | cytosol | 1.2.1.88, 1.5.1.12 | - | -
EHGLAT: L erythro 4 Hydroxyglutamate2 oxoglutarate aminotransferase | 2-Oxoglutarate + L erythro 4 Hydroxyglutamate -> 4 Hydroxy 2 oxoglutarate + L-Glutamate | cytosol | 2.6.1.23 | k141_49_24 or k141_63_69 | -

Genes: k141_31_83, k141_31_81, k141_3_48, k141_61_62, k141_63_45, k141_31_111, k141_72_13, k141_62_70, k141_71_40, k141_31_79, k141_31_112, k141_63_182, k141_63_183, k141_63_190, k141_49_24, k141_63_69, k141_8_63, k141_8_64, k141_31_82, k141_31_103, k141_62_166